One subsystem of KBase model GCF_000143145.1, a genome-scale metabolic model of Hyphomicrobium denitrificans ATCC 51888: 19 reactions and 14 genes.
The model file names no subsystems; reactions are grouped by the subsystem or pathway that their identifiers have in BiGG, VMH, KEGG or MetaCyc, so a group may be only a fragment of its pathway.

1. Proline dehydrogenase, EC 1.5.99.8
   FAD + L-Proline <-> FADH2 + 1-Pyrroline-5-carboxylate  (cytosol)
   Genes: HDEN_RS11575

2. L-Proline:NADP+ 5-oxidoreductase, EC 1.5.1.2
   NADP + L-Proline <-> NADPH + 2 H+ + 1-Pyrroline-5-carboxylate  (cytosol)
   Genes: HDEN_RS12335
   KEGG R01251

3. L-Proline:NAD+ 5-oxidoreductase, EC 1.5.1.2
   NAD + L-Proline <-> NADH + 2 H+ + 1-Pyrroline-5-carboxylate  (cytosol)
   Genes: HDEN_RS12335
   KEGG R01248

4. N2-Acetyl-L-ornithine:2-oxoglutarate aminotransferase, EC 2.6.1.11
   2-Oxoglutarate + N-Acetylornithine <-> L-Glutamate + 2-Acetamido-5-oxopentanoate  (cytosol)
   Genes: HDEN_RS00100
   KEGG R02283

5. ATP:L-glutamate 5-phosphotransferase, EC 2.7.2.11
   ATP + L-Glutamate <-> ADP + L-Glutamyl 5-phosphate  (cytosol)
   Genes: HDEN_RS00980
   KEGG R00239

6. L-glutamate-5-semialdehyde:NADP+ 5-oxidoreductase (phosphorylating), EC 1.2.1.41
   NADPH + H+ + L-Glutamyl 5-phosphate -> NADP + Phosphate + L-Glutamate5-semialdehyde  (cytosol)
   Genes: HDEN_RS00985
   KEGG R03313

7. L-glutamate 5-semialdehyde dehydratase (spontaneous)
   L-Glutamate5-semialdehyde -> H2O + H+ + 1-Pyrroline-5-carboxylate  (cytosol)
   KEGG R03314

8. L-Glutamate 5-semialdehyde:NAD+ oxidoreductase, EC 1.2.1.88, 1.5.1.12
   H2O + NAD + L-Glutamate5-semialdehyde -> NADH + L-Glutamate + 2 H+  (cytosol)
   Genes: HDEN_RS11575
   KEGG R00245

9. Acetyl-CoA:L-glutamate N-acetyltransferase, EC 2.3.1.1
   Acetyl-CoA + L-Glutamate -> CoA + H+ + N-Acetyl-L-glutamate  (cytosol)
   Genes: HDEN_RS15745
   KEGG R00259

10. N2-Acetyl-L-ornithine:L-glutamate N-acetyltransferase, EC 2.3.1.35
   L-Glutamate + N-Acetylornithine <-> Ornithine + N-Acetyl-L-glutamate  (cytosol)
   Genes: HDEN_RS15745
   KEGG R02282

11. N2-Acetyl-L-ornithine amidohydrolase, EC 3.5.1.14, 3.5.1.16
   H2O + N-Acetylornithine <-> Acetate + Ornithine  (cytosol)
   Genes: HDEN_RS00120
   KEGG R00669

12. Carbamoyl-phosphate:L-ornithine carbamoyltransferase, EC 2.1.3.3
   Ornithine + Carbamoylphosphate -> Phosphate + H+ + Citrulline  (cytosol)
   Genes: HDEN_RS00105
   KEGG R01398

13. L-ornithine carboxy-lyase (putrescine-forming), EC 4.1.1.17
   Ornithine + H+ -> CO2 + Putrescine  (cytosol)
   KEGG R00670

14. ATP:N-acetyl-L-glutamate 5-phosphotransferase, EC 2.7.2.8
   ATP + N-Acetyl-L-glutamate <-> ADP + n-acetylglutamyl-phosphate  (cytosol)
   Genes: HDEN_RS16650 and HDEN_RS16915
   KEGG R02649

15. N-acetyl-L-glutamate-5-semialdehyde:NADP+ 5-oxidoreductase (phosphrylating), EC 1.2.1.38
   NADPH + H+ + n-acetylglutamyl-phosphate -> NADP + Phosphate + 2-Acetamido-5-oxopentanoate  (cytosol)
   Genes: HDEN_RS06835
   KEGG R03443

16. trans-4-Hydroxy-L-proline:(acceptor) oxidoreductase, EC 1.5.-.-
   FAD + trans-4-Hydroxy-L-proline <-> FADH2 + 3-Hydroxy-L-1-pyrroline-5-carboxylate  (cytosol)
   Genes: HDEN_RS11575
   KEGG R03295

17. 4-Aminobutyraldehyde:NAD+ oxidoreductase, EC 1.2.1.3
   H2O + NADP + 4-Aminobutanal -> NADPH + 2 H+ + GABA  (cytosol)
   Genes: HDEN_RS11410 and HDEN_RS04795
   KEGG R01986

18. 4-aminobutanal:NAD+ 1-oxidoreductase, EC 1.2.1.-, 1.2.1.19, 1.2.1.3
   H2O + NAD + 4-Aminobutanal -> NADH + 2 H+ + GABA  (cytosol)
   Genes: HDEN_RS11410 and HDEN_RS04795
   KEGG R02549

19. Agmatine iminohydrolase, EC 3.5.3.12
   H2O + Agmatine -> NH3 + N-Carbamoylputrescine  (cytosol)
   Genes: HDEN_RS16510
   KEGG R01416

Genes: HDEN_RS00980, HDEN_RS15745, HDEN_RS11575, HDEN_RS00100, HDEN_RS16650, HDEN_RS16915, HDEN_RS12335, HDEN_RS00120, HDEN_RS11410, HDEN_RS04795, HDEN_RS00985, HDEN_RS06835, HDEN_RS16510, HDEN_RS00105

Subsystem: Arginine and proline metabolism